One subsystem of bg11-EX_photon_e:478.046-treatment_9h_43.5Context_Model (extrevaro/e-merlin), a genome-scale metabolic model of an organism or community that the file does not name: 29 reactions and 25 genes.
The model file names no subsystems; reactions are grouped by the subsystem or pathway that their identifiers have in BiGG, VMH, KEGG or MetaCyc, so a group may be only a fragment of its pathway.

- ATP C10H12N5O13P3 → Diphosphate + CAMP C10H11N5O6P in the cytosol. Adenylate cyclase (EC 4.6.1.1), encoded by SGL_RS03900 or SGL_RS08340 or SGL_RS08610.
- H2O + ADPribose C15H21N5O14P2 → Alpha-D-Ribose 5-phosphate + 2 H+ + AMP C10H12N5O7P in the cytosol. ADPribose diphosphatase (EC 3.6.1.13), encoded by SGL_RS02230 or SGL_RS05525.
- ATP C10H12N5O13P3 + AMP C10H12N5O7P ⇌ 2 ADP C10H12N5O10P2 in the cytosol. Adenylate kinase (EC 2.7.4.3), encoded by SGL_RS02195 or SGL_RS05755.
- H2O + H+ + Cytosine → Ammonium + Uracil in the cytosol. Cytosine deaminase (EC 3.5.4.1), encoded by SGL_RS06770.
- ATP C10H12N5O13P3 + CMP C9H12N3O8P ⇌ ADP C10H12N5O10P2 + CDP C9H12N3O11P2 in the cytosol. Cytidylate kinase (CMP) (EC 2.7.4.14, 2.7.4.25), encoded by SGL_RS10105.
- H+ + CDP C9H12N3O11P2 + Phosphoenolpyruvate → Pyruvate + CTP C9H12N3O14P3 in the cytosol. Pyruvate kinase(4) (EC 2.7.1.40), encoded by SGL_RS07035 or SGL_RS15640.
- CDP C9H12N3O11P2 + Reduced thioredoxin → H2O + DCDP C9H12N3O10P2 + Oxidized thioredoxin in the cytosol. Ribonucleoside-diphosphate reductase (CDP) (EC 1.17.4.1), encoded by SGL_RS10995 and SGL_RS18250.
- ATP C10H12N5O13P3 + DCDP C9H12N3O10P2 ⇌ ADP C10H12N5O10P2 + DCTP C9H12N3O13P3 in the cytosol. Nucleoside-diphosphate kinase (ATP:dCDP) (EC 2.7.4.6), encoded by SGL_RS12365.
- GTP C10H12N5O14P3 → Diphosphate + 3',5'-Cyclic GMP in the cytosol. Guanylate cyclase (EC 4.6.1.1, 4.6.1.2), encoded by SGL_RS03900 or SGL_RS08340 or SGL_RS08610.
- ATP C10H12N5O13P3 + GMP C10H12N5O8P ⇌ ADP C10H12N5O10P2 + GDP C10H12N5O11P2 in the cytosol. Guanylate kinase (GMP:ATP) (EC 2.7.4.8), encoded by SGL_RS02240.
- ATP C10H12N5O13P3 + H+ + Nicotinate D-ribonucleotide ⇌ Diphosphate + Deamino-NAD+ in the cytosol. Nicotinate-nucleotide adenylyltransferase (EC 2.7.7.1, 2.7.7.18), encoded by SGL_RS05460 or SGL_RS16030.
- ATP C10H12N5O13P3 + Thymidine C10H14N2O5 → ADP C10H12N5O10P2 + H+ + DTMP C10H13N2O8P in the cytosol. Thymidine kinase (ATP:thymidine) (EC 2.7.1.145, 2.7.1.21), encoded by SGL_RS12945.
- ATP C10H12N5O13P3 + DTMP C10H13N2O8P ⇌ ADP C10H12N5O10P2 + DTDP C10H13N2O11P2 in the cytosol. DTMP kinase (EC 2.7.4.12, 2.7.4.13, 2.7.4.9), encoded by SGL_RS12945.
- ATP C10H12N5O13P3 + DTDP C10H13N2O11P2 ⇌ ADP C10H12N5O10P2 + DTTP C10H13N2O14P3 in the cytosol. Nucleoside-diphosphate kinase (ATP:dTDP) (EC 2.7.4.6), encoded by SGL_RS12365.
- ATP C10H12N5O13P3 + DUMP C9H11N2O8P ⇌ ADP C10H12N5O10P2 + DUDP C9H11N2O11P2 in the cytosol. Uridylate kinase (dUMP) (EC 2.7.4.13, 2.7.4.4, 2.7.4.9), encoded by SGL_RS12945.
- 5,10-Methylenetetrahydrofolate + DUMP C9H11N2O8P → 7,8-Dihydrofolate + DTMP C10H13N2O8P in the cytosol. Thymidylate synthase (EC 2.1.1.45), encoded by SGL_RS04435.
- ATP C10H12N5O13P3 + UMP C9H11N2O9P ⇌ ADP C10H12N5O10P2 + UDP C9H11N2O12P2 in the cytosol. UMP kinase (EC 2.7.4.14, 2.7.4.22, 2.7.4.4), encoded by SGL_RS10105 or SGL_RS12175.
- H+ + Phosphoenolpyruvate + UDP C9H11N2O12P2 → Pyruvate + UTP C9H11N2O15P3 in the cytosol. Pyruvate kinase(2) (EC 2.7.1.40), encoded by SGL_RS07035 or SGL_RS15640.
- UDP C9H11N2O12P2 + Reduced thioredoxin → H2O + DUDP C9H11N2O11P2 + Oxidized thioredoxin in the cytosol. Ribonucleoside-diphosphate reductase (UDP) (EC 1.17.4.1), encoded by SGL_RS04290.
- H+ + GDP C10H12N5O11P2 + Phosphoenolpyruvate → GTP C10H12N5O14P3 + Pyruvate in the cytosol. Pyruvate kinase(3) (EC 2.7.1.40), encoded by SGL_RS07035 or SGL_RS15640.
- GDP C10H12N5O11P2 + Reduced thioredoxin → H2O + DGDP C10H12N5O10P2 + Oxidized thioredoxin in the cytosol. Ribonucleoside-diphosphate reductase (GDP) (EC 1.17.4.1), encoded by SGL_RS10995 and SGL_RS18250.
- ATP C10H12N5O13P3 + DGDP C10H12N5O10P2 ⇌ ADP C10H12N5O10P2 + DGTP C10H12N5O13P3 in the cytosol. Nucleoside-diphosphate kinase (ATP:dGDP) (EC 2.7.4.6), encoded by SGL_RS12365.
- H2O + DGTP C10H12N5O13P3 → Inorganic triphosphate + Deoxyguanosine in the cytosol. Nucleoside triphosphate tripolyhydrolase (EC 3.1.5.1), encoded by SGL_RS14375.
- ADP C10H12N5O10P2 + Reduced thioredoxin → H2O + DADP C10H12N5O9P2 + Oxidized thioredoxin in the cytosol. Ribonucleoside-diphosphate reductase (ADP) (EC 1.17.4.1), encoded by SGL_RS10995 and SGL_RS18250.
- ATP C10H12N5O13P3 + DADP C10H12N5O9P2 ⇌ ADP C10H12N5O10P2 + DATP C10H12N5O12P3 in the cytosol. Nucleoside-diphosphate kinase (ATP:dADP) (EC 2.7.4.6), encoded by SGL_RS12365.
- H2O + CMP C9H12N3O8P → Phosphate + Cytidine in the cytosol. 5'-nucleotidase (CMP) (EC 3.1.3.5, 3.1.3.91), encoded by SGL_RS06530 or SGL_RS18120.
- H2O + AMP C10H12N5O7P → Phosphate + Adenosine in the cytosol. 5'-nucleotidase (AMP) (EC 3.1.3.5), encoded by SGL_RS06530 or SGL_RS18120.
- Phosphate + Adenosine ⇌ Adenine + Alpha-D-Ribose 1-phosphate in the cytosol. Purine-nucleoside phosphorylase (Adenosine) (EC 2.4.2.1), no gene assigned.
- Adenine + 5-Phospho-alpha-D-ribose 1-diphosphate → Diphosphate + AMP C10H12N5O7P in the cytosol. Adenine phosphoribosyltransferase (EC 2.4.2.7, 2.4.2.8), encoded by SGL_RS09235.

Genes: SGL_RS03900, SGL_RS08340, SGL_RS08610, SGL_RS02230, SGL_RS05525, SGL_RS12945, SGL_RS02195, SGL_RS05755, SGL_RS09235, SGL_RS06770, SGL_RS10105, SGL_RS02240, SGL_RS05460, SGL_RS16030, SGL_RS12365, SGL_RS14375, SGL_RS04435, SGL_RS12175, SGL_RS07035, SGL_RS15640, SGL_RS10995, SGL_RS18250, SGL_RS04290, SGL_RS06530, SGL_RS18120

Subsystem: Nucleotide Salvage Pathway